Organism: Bos taurus
Category: Metabolite Pathway / Metabolic
Propagated by homology from SMP0017446

Reactions among these elements
1. Dihydroxyacetone phosphate + NADH => Glycerol 3-phosphate + NAD; catalyst: Glycerol-3-phosphate dehydrogenase [NAD(+)], cytoplasmic (GPD1)
2. Pentadecanoyl-CoA + Glycerol 3-phosphate => Coenzyme A + LysoPA(15:0/0:0); catalyst: Glycerol-3-phosphate acyltransferase (GNPAT), glycerol-3-phosphate acyltransferase
3. LysoPA(15:0/0:0) + Osbondoyl-CoA => Coenzyme A + PA(15:0/22:5(4Z,7Z,10Z,13Z,16Z)); catalyst: 1-Acyl-sn-glycerol-3-phosphate acyltransferase (AGPAT1)
4. PA(15:0/22:5(4Z,7Z,10Z,13Z,16Z)) + Water => DG(15:0/22:5(4Z,7Z,10Z,13Z,16Z)/0:0) + Phosphate; catalyst: Phosphatidate phosphatase
5. DG(15:0/22:5(4Z,7Z,10Z,13Z,16Z)/0:0) + Linoleoyl-CoA => TG(15:0/22:5(4Z,7Z,10Z,13Z,16Z)/18:2(9Z,12Z)) + Coenzyme A; catalyst: Diacylglycerol O-acyltransferase

Proteins
Glycerol-3-phosphate dehydrogenase [NAD(+)], cytoplasmic (GPD1, Q5EA88)

Metabolites
Coenzyme A; DG(15:0/22:5(4Z,7Z,10Z,13Z,16Z)/0:0); Dihydroxyacetone phosphate; Glycerol 3-phosphate; Hydrogen Ion; Linoleoyl-CoA; LysoPA(15:0/0:0); NAD; NADH; Osbondoyl-CoA; PA(15:0/22:5(4Z,7Z,10Z,13Z,16Z)); Pentadecanoyl-CoA; Phosphate; TG(15:0/22:5(4Z,7Z,10Z,13Z,16Z)/18:2(9Z,12Z)); Water

Summary
A triglyceride (TG, triacylglycerol, TAG, or triacylglyceride) is an ester derived from glycerol and three fatty acids. Triglycerides are the main constituents of body fat in humans and other animals, as well as vegetable fat. They are also present in the blood to enable the bidirectional transference of adipose fat and blood glucose from the liver, and are a major component of human skin oils. (Wikipedia) De novo biosynthesis of triglycerides is also known as the phosphatidic acid pathway, and it is mainly associated with the liver and adipose tissue. All membrane-localized enzymes are coloured dark green in the image. First, dihydroxyacetone phosphate (or glycerone phosphate) from glycolysis is used by the cytosolic enzyme glycerol-3-phosphate dehydrogenase [NAD(+)] to synthesize sn-glycerol 3-phosphate. Second, the mitochondrial outer membrane enzyme glycerol-3-phosphate acyltransferase esterifies an acyl-group to the sn-1 position of sn-glycerol 3-phosphate to form 1-acyl-sn-glycerol 3-phosphate (lysophosphatidic acid or LPA). The next three steps are localized to the endoplasmic reticulum membrane. The enzyme 1-acyl-sn-glycerol-3-phosphate acyltransferase converts LPA into phosphatidic acid (1,2-diacyl-sn-glycerol 3-phosphate) by esterifying an acyl-group to the sn-2 position of the glycerol backbone. Next, magnesium-dependent phosphatidate phosphatase catalyzes the conversion of phosphatidic acid into diacylglycerol. Last, the enzyme diacylglycerol O-acyltransferase synthesizes triacylglycerol from diacylglycerol and a fatty acyl-CoA.

References
PMID 16305752, PMID 16276094, PMID 11860120, PMID 19393038, PMID 11827942, PMID 12077321

Pathway: De Novo Triacylglycerol Biosynthesis TG(15:0/22:5(4Z,7Z,10Z,13Z,16Z)/18:2(9Z,12Z)) (SMP0151687)